eiAC560 (shakyawar/SupplMaterial_PhD): Exchange and demand reactions
Organism: Leishmania major strain Friedlin
43 reactions.

Boundary reactions, extracellular, both ways: Ammonia; L Arginine; L Malate; L Tyrosine; L Phenylalanine; L Aspartate; L Glutamate; L Proline; L Histidine; L Threonine; Zymosterol; L Isoleucine; L Tryptophan; L Ascorbate; L Serine; L Glutamine; L Leucine; D Lactate; D Ribose; L Alanine; L Lysine; L Methionine; alpha D glucose; L Asparagine; L Valine; Ergosterol; R Pantothenate; beta D glucose; L Cysteine; D Alanine.
Boundary reactions, extracellular, leaves the system: Sphingosine; Stearic acid; Linoleic acid; gamma Linoleic acid; D-arabinose; α-D-galactose_C6H12O6; D-Glucosamine_C6H13NO5; hosphatidylethanolamine; N-Acetyl-D-glucosamine_C8H15NO6; Sphinganine; Ethanolamine; D Mannose.
Boundary reactions, cytoplasm, leaves the system: Biomass.